Lactobacillus buchneri ATCC 11577 (Tjmoutinho/Lactobacillus): Citrate cycle (TCA cycle)
Organism: Lentilactobacillus buchneri ATCC 11577
8 reactions and 6 genes.
The model file names no subsystems; reactions are grouped by the subsystem or pathway that their identifiers have in BiGG, VMH, KEGG or MetaCyc, so a group may be only a fragment of its pathway.

1. (S)-malate hydro-lyase (fumarate-forming) (rxn00799_c), EC 4.2.1.2
   L-Malate ⇌ H2O + Fumarate  (cytosol)
   Genes: 525318_._3_._peg_._806

2. Isocitrate:NADP+ oxidoreductase (decarboxylating) (rxn01387_c), EC 1.1.1.42
   NADP + Isocitrate ⇌ NADPH + H+ + Oxalosuccinate  (cytosol)
   Genes: 525318_._3_._peg_._115

3. oxalosuccinate carboxy-lyase (2-oxoglutarate-forming) (rxn00199_c), EC 1.1.1.42, 4.1.1.-
   H+ + Oxalosuccinate → CO2 + 2-Oxoglutarate  (cytosol)
   Genes: 525318_._3_._peg_._115

4. 2-Oxoglutarate:Thiamin diphosphate 2-oxidoreductase(decarboxylating (rxn00441_c), EC 1.2.4.2
   2-Oxoglutarate + TPP + H+ → CO2 + 3-Carboxy-1-hydroxypropyl-ThPP  (cytosol)
   Genes: 525318_._3_._peg_._2158

5. 3-Carboxy-1-hydroxypropyl-ThPP:lipoamde (rxn02376_c), EC 1.2.4.2
   Lipoamide + 3-Carboxy-1-hydroxypropyl-ThPP ⇌ TPP + S-Succinyldihydrolipoamide  (cytosol)
   Genes: 525318_._3_._peg_._2158

6. isocitrate hydro-lyase (cis-aconitate-forming) (rxn01388_c), EC 4.2.1.3
   Isocitrate ⇌ H2O + cis-Aconitate  (cytosol)
   Genes: 525318_._3_._peg_._113

7. citrate hydro-lyase (cis-aconitate-forming) (rxn00974_c), EC 4.2.1.3, 4.2.1.4
   Citrate ⇌ H2O + cis-Aconitate  (cytosol)
   Genes: 525318_._3_._peg_._113

8. acetyl-CoA:oxaloacetate C-acetyltransferase (thioester-hydrolysing) (rxn00256_c), EC 2.3.3.1, 2.3.3.16, 2.3.3.3
   H2O + Acetyl-CoA + Oxaloacetate → CoA + H+ + Citrate  (cytosol)
   Genes: 525318_._3_._peg_._114 or 525318_._3_._peg_._548